# Butanoate metabolism - Pseudomonas sp. HS6
KEGG pathway pshs00650
Organism: Pseudomonas sp. HS6 (Prokaryotes > Bacteria > other Gammaproteobacteria > Pseudomonas)
Derived from the reference map by orthology, which does not show that the pathway is active here.
Class: Metabolism > Carbohydrate metabolism

## GABA (gamma-Aminobutyrate) shunt (module M00027, partly present)
1. L-Glutamate => 4-Aminobutanoate. Reaction R00261. No gene is listed for this step.
2. 4-Aminobutanoate <=> Succinate semialdehyde. 4-Aminobutanoate + 2-Oxoglutarate <=> Succinate semialdehyde + L-Glutamate (R01648, EC 2.6.1.19). Catalysed by 4-aminobutyrate aminotransferase / (S)-3-amino-2-methylpropionate transaminase / 5-aminovalerate transaminase: JJN09_13455; 5-aminovalerate/4-aminobutyrate aminotransferase: gabT (JJN09_27620).
3. Succinate semialdehyde => Succinate. Succinate semialdehyde + NAD+ + H2O <=> Succinate + NADH + H+ (R00713, EC 1.2.1.16, 1.2.1.24). Catalysed by succinate-semialdehyde dehydrogenase / glutarate-semialdehyde dehydrogenase: JJN09_07675, gabD (JJN09_27615); succinate-semialdehyde dehydrogenase: JJN09_07555. Alternatively: Succinate semialdehyde + NADP+ + H2O <=> Succinate + NADPH + H+ (R00714, EC 1.2.1.16, 1.2.1.79). Catalysed by succinate-semialdehyde dehydrogenase / glutarate-semialdehyde dehydrogenase: JJN09_07675, gabD; succinate-semialdehyde dehydrogenase: JJN09_07555.

## Ketone body biosynthesis, acetyl-CoA => acetoacetate/3-hydroxybutyrate/acetone (module M00088, partly present)
1. Acetyl-CoA <=> Acetoacetyl-CoA. 2 Acetyl-CoA <=> CoA + Acetoacetyl-CoA (R00238, EC 2.3.1.9). Catalysed by acetyl-CoA C-acetyltransferase: JJN09_05070, JJN09_11110, JJN09_15170, JJN09_28890.
2. Acetoacetyl-CoA + Acetyl-CoA => (S)-3-Hydroxy-3-methylglutaryl-CoA. Reaction R01978. No gene is listed for this step.
3. (S)-3-Hydroxy-3-methylglutaryl-CoA => Acetoacetate + Acetyl-CoA. (S)-3-Hydroxy-3-methylglutaryl-CoA <=> Acetyl-CoA + Acetoacetate (R01360, EC 4.1.3.4). Catalysed by hydroxymethylglutaryl-CoA lyase: JJN09_09330.
4. Acetoacetate <=> (R)-3-Hydroxybutanoate. (R)-3-Hydroxybutanoate + NAD+ <=> Acetoacetate + NADH + H+ (R01361, EC 1.1.1.30). Catalysed by 3-hydroxybutyrate dehydrogenase: hbdH (JJN09_04390).
5. From the product of step 3: Acetoacetate => Acetone. Reaction R01366. No gene is listed for this step.

## Further reactions
* Acetoacetate => Acetoacetyl-CoA. ATP + Acetoacetate + CoA <=> AMP + Diphosphate + Acetoacetyl-CoA (R01357, EC 6.2.1.16). Catalysed by acetoacetyl-CoA synthetase: JJN09_04385.
* Succinate <=> Fumarate. Quinone + Succinate <=> Hydroquinone + Fumarate (R02164, EC 1.3.5.1). Catalysed by succinate dehydrogenase flavoprotein subunit: JJN09_24775; succinate dehydrogenase iron-sulfur subunit: JJN09_24780; succinate dehydrogenase cytochrome b subunit: sdhC (JJN09_24765); succinate dehydrogenase membrane anchor subunit: sdhD (JJN09_24770).
* Pyruvate => (S)-2-Acetolactate. (S)-2-Acetolactate + CO2 <=> 2 Pyruvate (R00226, EC 2.2.1.6). Catalysed by acetolactate synthase I/II/III large subunit: JJN09_13850, JJN09_21620; acetolactate synthase I/III small subunit: ilvN (JJN09_21615).
* Butanal => Butanoyl-CoA. Butanal + CoA + NAD+ <=> Butanoyl-CoA + NADH + H+ (R01172, EC 1.2.1.10, 1.2.1.87). Catalysed by acetaldehyde/propanal dehydrogenase: JJN09_05430.
* Butanoyl-CoA => Crotonoyl-CoA. Butanoyl-CoA + FAD <=> FADH2 + Crotonoyl-CoA (R01175, EC 1.3.8.1). Catalysed by butyryl-CoA dehydrogenase: JJN09_05075.
* Crotonoyl-CoA <=> (S)-3-Hydroxybutanoyl-CoA. (S)-3-Hydroxybutanoyl-CoA <=> Crotonoyl-CoA + H2O (R03026, EC 4.2.1.17). Catalysed by enoyl-CoA hydratase: JJN09_05080; 3-hydroxyacyl-CoA dehydrogenase / enoyl-CoA hydratase / 3-hydroxybutyryl-CoA epimerase: JJN09_28895; 3-hydroxyacyl-CoA dehydrogenase / enoyl-CoA hydratase / 3-hydroxybutyryl-CoA epimerase / enoyl-CoA isomerase: fadB (JJN09_10815).
* (S)-3-Hydroxybutanoyl-CoA <=> Acetoacetyl-CoA. (S)-3-Hydroxybutanoyl-CoA + NAD+ <=> Acetoacetyl-CoA + NADH + H+ (R01975, EC 1.1.1.35). Catalysed by 3-hydroxyacyl-CoA dehydrogenase / enoyl-CoA hydratase / 3-hydroxybutyryl-CoA epimerase: JJN09_28895; 3-hydroxyacyl-CoA dehydrogenase / enoyl-CoA hydratase / 3-hydroxybutyryl-CoA epimerase / enoyl-CoA isomerase: fadB.
* (S)-3-Hydroxybutanoyl-CoA <=> (R)-3-Hydroxybutanoyl-CoA (R03276, EC 5.1.2.3). Catalysed by 3-hydroxyacyl-CoA dehydrogenase / enoyl-CoA hydratase / 3-hydroxybutyryl-CoA epimerase: JJN09_28895; 3-hydroxyacyl-CoA dehydrogenase / enoyl-CoA hydratase / 3-hydroxybutyryl-CoA epimerase / enoyl-CoA isomerase: fadB.
* (R)-3-Hydroxybutanoyl-CoA <=> Crotonoyl-CoA. (R)-3-Hydroxybutanoyl-CoA <=> Crotonoyl-CoA + H2O (R03027, EC 4.2.1.55). Catalysed by 3-hydroxybutyryl-CoA dehydratase: JJN09_14435.
* (R)-3-Hydroxybutanoyl-CoA <=> Poly-beta-hydroxybutyrate. n (R)-3-Hydroxybutanoyl-CoA <=> Poly-beta-hydroxybutyrate + n CoA (R04254, EC 2.3.1.304). Catalysed by poly[(R)-3-hydroxyalkanoate] polymerase subunit PhaC: phaC (JJN09_16510), phaC (JJN09_16520).
* 2-Hydroxyglutarate <=> 2-Hydroxyglutaryl-CoA. Acetyl-CoA + 2-Hydroxyglutarate <=> Acetate + 2-Hydroxyglutaryl-CoA (R04000, EC 2.8.3.12). Catalysed by glutaconate CoA-transferase, subunit B: JJN09_00975.
* Succinyl-CoA <=> Succinate. Succinyl-CoA + Acetate <=> Acetyl-CoA + Succinate (R10343, EC 2.8.3.18). Catalysed by succinyl-CoA:acetate CoA-transferase: JJN09_26495.

## Other genes on the map
* JJN09_00980: CoA transferase subunit
* JJN09_11120: CoA transferase subunit
* JJN09_11115: CoA transferase subunit
